Sphingoglycolipid metabolism in Saccharomyces cerevisiae S288C
Subsystem of Model Exported from COBRA Toolbox (hongzhonglu/yeast_GEM_multi_omics_analysis), a genome-scale metabolic model of Saccharomyces cerevisiae S288C. It holds 84 reactions and 3 genes.

reaction | equation | compartment | EC | gene rule | PMID
r_3348: inositolphosphotransferase (PI (1-16:0, 2-16:1) MIPC-A (C24)) | mannosylinositol phosphorylceramide A (C24) + 1-phosphatidyl-1D-myo-inositol (1-16:0, 2-16:1) => inositol phosphomannosylinositol phosphoceramide A (C24) + diglyceride (1-16:0, 2-16:1) | cytoplasm | - | IPT1 | -
r_3349: inositolphosphotransferase (PI (1-16:1, 2-16:1) MIPC-A (C24)) | mannosylinositol phosphorylceramide A (C24) + 1-phosphatidyl-1D-myo-inositol (1-16:1, 2-16:1) => inositol phosphomannosylinositol phosphoceramide A (C24) + diglyceride (1-16:1, 2-16:1) | cytoplasm | - | IPT1 | -
r_3350: inositolphosphotransferase (PI (1-18:0, 2-16:1) MIPC-A (C24)) | mannosylinositol phosphorylceramide A (C24) + 1-phosphatidyl-1D-myo-inositol (1-18:0, 2-16:1) => inositol phosphomannosylinositol phosphoceramide A (C24) + diglyceride (1-18:0, 2-16:1) | cytoplasm | - | IPT1 | -
r_3351: inositolphosphotransferase (PI (1-18:1, 2-16:1) MIPC-A (C24)) | mannosylinositol phosphorylceramide A (C24) + 1-phosphatidyl-1D-myo-inositol (1-18:1, 2-16:1) => inositol phosphomannosylinositol phosphoceramide A (C24) + diglyceride (1-18:1, 2-16:1) | cytoplasm | - | IPT1 | -
r_3352: inositolphosphotransferase (PI (1-16:0, 2-18:1) MIPC-A (C24)) | mannosylinositol phosphorylceramide A (C24) + 1-phosphatidyl-1D-myo-inositol (1-16:0, 2-18:1) => inositol phosphomannosylinositol phosphoceramide A (C24) + diglyceride (1-16:0, 2-18:1) | cytoplasm | - | IPT1 | -
r_3353: inositolphosphotransferase (PI (1-16:1, 2-18:1) MIPC-A (C24)) | mannosylinositol phosphorylceramide A (C24) + 1-phosphatidyl-1D-myo-inositol (1-16:1, 2-18:1) => inositol phosphomannosylinositol phosphoceramide A (C24) + diglyceride (1-16:1, 2-18:1) | cytoplasm | - | IPT1 | -
r_3354: inositolphosphotransferase (PI (1-18:0, 2-18:1) MIPC-A (C24)) | mannosylinositol phosphorylceramide A (C24) + 1-phosphatidyl-1D-myo-inositol (1-18:0, 2-18:1) => inositol phosphomannosylinositol phosphoceramide A (C24) + diglyceride (1-18:0, 2-18:1) | cytoplasm | - | IPT1 | -
r_3355: inositolphosphotransferase (PI (1-18:1, 2-18:1) MIPC-A (C24)) | mannosylinositol phosphorylceramide A (C24) + 1-phosphatidyl-1D-myo-inositol (1-18:1, 2-18:1) => inositol phosphomannosylinositol phosphoceramide A (C24) + diglyceride (1-18:1, 2-18:1) | cytoplasm | - | IPT1 | -
r_3356: inositolphosphotransferase (PI (1-16:0, 2-16:1) MIPC-A (C26)) | mannosylinositol phosphorylceramide A (C26) + 1-phosphatidyl-1D-myo-inositol (1-16:0, 2-16:1) => inositol phosphomannosylinositol phosphoceramide A (C26) + diglyceride (1-16:0, 2-16:1) | cytoplasm | - | IPT1 | -
r_3357: inositolphosphotransferase (PI (1-16:1, 2-16:1) MIPC-A (C26)) | mannosylinositol phosphorylceramide A (C26) + 1-phosphatidyl-1D-myo-inositol (1-16:1, 2-16:1) => inositol phosphomannosylinositol phosphoceramide A (C26) + diglyceride (1-16:1, 2-16:1) | cytoplasm | - | IPT1 | -
r_3358: inositolphosphotransferase (PI (1-18:0, 2-16:1) MIPC-A (C26)) | mannosylinositol phosphorylceramide A (C26) + 1-phosphatidyl-1D-myo-inositol (1-18:0, 2-16:1) => inositol phosphomannosylinositol phosphoceramide A (C26) + diglyceride (1-18:0, 2-16:1) | cytoplasm | - | IPT1 | -
r_3359: inositolphosphotransferase (PI (1-18:1, 2-16:1) MIPC-A (C26)) | mannosylinositol phosphorylceramide A (C26) + 1-phosphatidyl-1D-myo-inositol (1-18:1, 2-16:1) => inositol phosphomannosylinositol phosphoceramide A (C26) + diglyceride (1-18:1, 2-16:1) | cytoplasm | - | IPT1 | -
r_3360: inositolphosphotransferase (PI (1-16:0, 2-18:1) MIPC-A (C26)) | mannosylinositol phosphorylceramide A (C26) + 1-phosphatidyl-1D-myo-inositol (1-16:0, 2-18:1) => inositol phosphomannosylinositol phosphoceramide A (C26) + diglyceride (1-16:0, 2-18:1) | cytoplasm | - | IPT1 | -
r_3361: inositolphosphotransferase (PI (1-16:1, 2-18:1) MIPC-A (C26)) | mannosylinositol phosphorylceramide A (C26) + 1-phosphatidyl-1D-myo-inositol (1-16:1, 2-18:1) => inositol phosphomannosylinositol phosphoceramide A (C26) + diglyceride (1-16:1, 2-18:1) | cytoplasm | - | IPT1 | -
r_3362: inositolphosphotransferase (PI (1-18:0, 2-18:1) MIPC-A (C26)) | mannosylinositol phosphorylceramide A (C26) + 1-phosphatidyl-1D-myo-inositol (1-18:0, 2-18:1) => inositol phosphomannosylinositol phosphoceramide A (C26) + diglyceride (1-18:0, 2-18:1) | cytoplasm | - | IPT1 | -
r_3363: inositolphosphotransferase (PI (1-18:1, 2-18:1) MIPC-A (C26)) | mannosylinositol phosphorylceramide A (C26) + 1-phosphatidyl-1D-myo-inositol (1-18:1, 2-18:1) => inositol phosphomannosylinositol phosphoceramide A (C26) + diglyceride (1-18:1, 2-18:1) | cytoplasm | - | IPT1 | -
r_3364: inositolphosphotransferase (PI (1-16:0, 2-16:1) MIPC-B' (C24)) | mannosylinositol phosphorylceramide B' (C24) + 1-phosphatidyl-1D-myo-inositol (1-16:0, 2-16:1) => inositol phosphomannosylinositol phosphoceramide B' (C24) + diglyceride (1-16:0, 2-16:1) | cytoplasm | - | IPT1 | -
r_3365: inositolphosphotransferase (PI (1-16:1, 2-16:1) MIPC-B' (C24)) | mannosylinositol phosphorylceramide B' (C24) + 1-phosphatidyl-1D-myo-inositol (1-16:1, 2-16:1) => inositol phosphomannosylinositol phosphoceramide B' (C24) + diglyceride (1-16:1, 2-16:1) | cytoplasm | - | IPT1 | -
r_3366: inositolphosphotransferase (PI (1-18:0, 2-16:1) MIPC-B' (C24)) | mannosylinositol phosphorylceramide B' (C24) + 1-phosphatidyl-1D-myo-inositol (1-18:0, 2-16:1) => inositol phosphomannosylinositol phosphoceramide B' (C24) + diglyceride (1-18:0, 2-16:1) | cytoplasm | - | IPT1 | -
r_3367: inositolphosphotransferase (PI (1-18:1, 2-16:1) MIPC-B' (C24)) | mannosylinositol phosphorylceramide B' (C24) + 1-phosphatidyl-1D-myo-inositol (1-18:1, 2-16:1) => inositol phosphomannosylinositol phosphoceramide B' (C24) + diglyceride (1-18:1, 2-16:1) | cytoplasm | - | IPT1 | -
r_3368: inositolphosphotransferase (PI (1-16:0, 2-18:1) MIPC-B' (C24)) | mannosylinositol phosphorylceramide B' (C24) + 1-phosphatidyl-1D-myo-inositol (1-16:0, 2-18:1) => inositol phosphomannosylinositol phosphoceramide B' (C24) + diglyceride (1-16:0, 2-18:1) | cytoplasm | - | IPT1 | -
r_3369: inositolphosphotransferase (PI (1-16:1, 2-18:1) MIPC-B' (C24)) | mannosylinositol phosphorylceramide B' (C24) + 1-phosphatidyl-1D-myo-inositol (1-16:1, 2-18:1) => inositol phosphomannosylinositol phosphoceramide B' (C24) + diglyceride (1-16:1, 2-18:1) | cytoplasm | - | IPT1 | -
r_3370: inositolphosphotransferase (PI (1-18:0, 2-18:1) MIPC-B' (C24)) | mannosylinositol phosphorylceramide B' (C24) + 1-phosphatidyl-1D-myo-inositol (1-18:0, 2-18:1) => inositol phosphomannosylinositol phosphoceramide B' (C24) + diglyceride (1-18:0, 2-18:1) | cytoplasm | - | IPT1 | -
r_3371: inositolphosphotransferase (PI (1-18:1, 2-18:1) MIPC-B' (C24)) | mannosylinositol phosphorylceramide B' (C24) + 1-phosphatidyl-1D-myo-inositol (1-18:1, 2-18:1) => inositol phosphomannosylinositol phosphoceramide B' (C24) + diglyceride (1-18:1, 2-18:1) | cytoplasm | - | IPT1 | -
r_3372: inositolphosphotransferase (PI (1-16:0, 2-16:1) MIPC-B' (C26)) | mannosylinositol phosphorylceramide B' (C26) + 1-phosphatidyl-1D-myo-inositol (1-16:0, 2-16:1) => inositol phosphomannosylinositol phosphoceramide B' (C26) + diglyceride (1-16:0, 2-16:1) | cytoplasm | - | IPT1 | -
r_3373: inositolphosphotransferase (PI (1-16:1, 2-16:1) MIPC-B' (C26)) | mannosylinositol phosphorylceramide B' (C26) + 1-phosphatidyl-1D-myo-inositol (1-16:1, 2-16:1) => inositol phosphomannosylinositol phosphoceramide B' (C26) + diglyceride (1-16:1, 2-16:1) | cytoplasm | - | IPT1 | -
r_3374: inositolphosphotransferase (PI (1-18:0, 2-16:1) MIPC-B' (C26)) | mannosylinositol phosphorylceramide B' (C26) + 1-phosphatidyl-1D-myo-inositol (1-18:0, 2-16:1) => inositol phosphomannosylinositol phosphoceramide B' (C26) + diglyceride (1-18:0, 2-16:1) | cytoplasm | - | IPT1 | -
r_3375: inositolphosphotransferase (PI (1-18:1, 2-16:1) MIPC-B' (C26)) | mannosylinositol phosphorylceramide B' (C26) + 1-phosphatidyl-1D-myo-inositol (1-18:1, 2-16:1) => inositol phosphomannosylinositol phosphoceramide B' (C26) + diglyceride (1-18:1, 2-16:1) | cytoplasm | - | IPT1 | -
r_3376: inositolphosphotransferase (PI (1-16:0, 2-18:1) MIPC-B' (C26)) | mannosylinositol phosphorylceramide B' (C26) + 1-phosphatidyl-1D-myo-inositol (1-16:0, 2-18:1) => inositol phosphomannosylinositol phosphoceramide B' (C26) + diglyceride (1-16:0, 2-18:1) | cytoplasm | - | IPT1 | -
r_3377: inositolphosphotransferase (PI (1-16:1, 2-18:1) MIPC-B' (C26)) | mannosylinositol phosphorylceramide B' (C26) + 1-phosphatidyl-1D-myo-inositol (1-16:1, 2-18:1) => inositol phosphomannosylinositol phosphoceramide B' (C26) + diglyceride (1-16:1, 2-18:1) | cytoplasm | - | IPT1 | -
r_3378: inositolphosphotransferase (PI (1-18:0, 2-18:1) MIPC-B' (C26)) | mannosylinositol phosphorylceramide B' (C26) + 1-phosphatidyl-1D-myo-inositol (1-18:0, 2-18:1) => inositol phosphomannosylinositol phosphoceramide B' (C26) + diglyceride (1-18:0, 2-18:1) | cytoplasm | - | IPT1 | -
r_3379: inositolphosphotransferase (PI (1-18:1, 2-18:1) MIPC-B' (C26)) | mannosylinositol phosphorylceramide B' (C26) + 1-phosphatidyl-1D-myo-inositol (1-18:1, 2-18:1) => inositol phosphomannosylinositol phosphoceramide B' (C26) + diglyceride (1-18:1, 2-18:1) | cytoplasm | - | IPT1 | -
r_3380: inositolphosphotransferase (PI (1-16:0, 2-16:1) MIPC-B (C24)) | mannosylinositol phosphorylceramide B (C24) + 1-phosphatidyl-1D-myo-inositol (1-16:0, 2-16:1) => inositol phosphomannosylinositol phosphoceramide B (C24) + diglyceride (1-16:0, 2-16:1) | cytoplasm | - | IPT1 | -
r_3381: inositolphosphotransferase (PI (1-16:1, 2-16:1) MIPC-B (C24)) | mannosylinositol phosphorylceramide B (C24) + 1-phosphatidyl-1D-myo-inositol (1-16:1, 2-16:1) => inositol phosphomannosylinositol phosphoceramide B (C24) + diglyceride (1-16:1, 2-16:1) | cytoplasm | - | IPT1 | -
r_3382: inositolphosphotransferase (PI (1-18:0, 2-16:1) MIPC-B (C24)) | mannosylinositol phosphorylceramide B (C24) + 1-phosphatidyl-1D-myo-inositol (1-18:0, 2-16:1) => inositol phosphomannosylinositol phosphoceramide B (C24) + diglyceride (1-18:0, 2-16:1) | cytoplasm | - | IPT1 | -
r_3383: inositolphosphotransferase (PI (1-18:1, 2-16:1) MIPC-B (C24)) | mannosylinositol phosphorylceramide B (C24) + 1-phosphatidyl-1D-myo-inositol (1-18:1, 2-16:1) => inositol phosphomannosylinositol phosphoceramide B (C24) + diglyceride (1-18:1, 2-16:1) | cytoplasm | - | IPT1 | -
r_3384: inositolphosphotransferase (PI (1-16:0, 2-18:1) MIPC-B (C24)) | mannosylinositol phosphorylceramide B (C24) + 1-phosphatidyl-1D-myo-inositol (1-16:0, 2-18:1) => inositol phosphomannosylinositol phosphoceramide B (C24) + diglyceride (1-16:0, 2-18:1) | cytoplasm | - | IPT1 | -
r_3385: inositolphosphotransferase (PI (1-16:1, 2-18:1) MIPC-B (C24)) | mannosylinositol phosphorylceramide B (C24) + 1-phosphatidyl-1D-myo-inositol (1-16:1, 2-18:1) => inositol phosphomannosylinositol phosphoceramide B (C24) + diglyceride (1-16:1, 2-18:1) | cytoplasm | - | IPT1 | -
r_3386: inositolphosphotransferase (PI (1-18:0, 2-18:1) MIPC-B (C24)) | mannosylinositol phosphorylceramide B (C24) + 1-phosphatidyl-1D-myo-inositol (1-18:0, 2-18:1) => inositol phosphomannosylinositol phosphoceramide B (C24) + diglyceride (1-18:0, 2-18:1) | cytoplasm | - | IPT1 | -
r_3387: inositolphosphotransferase (PI (1-18:1, 2-18:1) MIPC-B (C24)) | mannosylinositol phosphorylceramide B (C24) + 1-phosphatidyl-1D-myo-inositol (1-18:1, 2-18:1) => inositol phosphomannosylinositol phosphoceramide B (C24) + diglyceride (1-18:1, 2-18:1) | cytoplasm | - | IPT1 | -
r_3388: inositolphosphotransferase (PI (1-16:0, 2-16:1) MIPC-B (C26)) | mannosylinositol phosphorylceramide B (C26) + 1-phosphatidyl-1D-myo-inositol (1-16:0, 2-16:1) => inositol phosphomannosylinositol phosphoceramide B (C26) + diglyceride (1-16:0, 2-16:1) | cytoplasm | - | IPT1 | -
r_3389: inositolphosphotransferase (PI (1-16:1, 2-16:1) MIPC-B (C26)) | mannosylinositol phosphorylceramide B (C26) + 1-phosphatidyl-1D-myo-inositol (1-16:1, 2-16:1) => inositol phosphomannosylinositol phosphoceramide B (C26) + diglyceride (1-16:1, 2-16:1) | cytoplasm | - | IPT1 | -
r_3390: inositolphosphotransferase (PI (1-18:0, 2-16:1) MIPC-B (C26)) | mannosylinositol phosphorylceramide B (C26) + 1-phosphatidyl-1D-myo-inositol (1-18:0, 2-16:1) => inositol phosphomannosylinositol phosphoceramide B (C26) + diglyceride (1-18:0, 2-16:1) | cytoplasm | - | IPT1 | -
r_3391: inositolphosphotransferase (PI (1-18:1, 2-16:1) MIPC-B (C26)) | mannosylinositol phosphorylceramide B (C26) + 1-phosphatidyl-1D-myo-inositol (1-18:1, 2-16:1) => inositol phosphomannosylinositol phosphoceramide B (C26) + diglyceride (1-18:1, 2-16:1) | cytoplasm | - | IPT1 | -
r_3392: inositolphosphotransferase (PI (1-16:0, 2-18:1) MIPC-B (C26)) | mannosylinositol phosphorylceramide B (C26) + 1-phosphatidyl-1D-myo-inositol (1-16:0, 2-18:1) => inositol phosphomannosylinositol phosphoceramide B (C26) + diglyceride (1-16:0, 2-18:1) | cytoplasm | - | IPT1 | -
r_3393: inositolphosphotransferase (PI (1-16:1, 2-18:1) MIPC-B (C26)) | mannosylinositol phosphorylceramide B (C26) + 1-phosphatidyl-1D-myo-inositol (1-16:1, 2-18:1) => inositol phosphomannosylinositol phosphoceramide B (C26) + diglyceride (1-16:1, 2-18:1) | cytoplasm | - | IPT1 | -
r_3394: inositolphosphotransferase (PI (1-18:0, 2-18:1) MIPC-B (C26)) | mannosylinositol phosphorylceramide B (C26) + 1-phosphatidyl-1D-myo-inositol (1-18:0, 2-18:1) => inositol phosphomannosylinositol phosphoceramide B (C26) + diglyceride (1-18:0, 2-18:1) | cytoplasm | - | IPT1 | -
r_3395: inositolphosphotransferase (PI (1-18:1, 2-18:1) MIPC-B (C26)) | mannosylinositol phosphorylceramide B (C26) + 1-phosphatidyl-1D-myo-inositol (1-18:1, 2-18:1) => inositol phosphomannosylinositol phosphoceramide B (C26) + diglyceride (1-18:1, 2-18:1) | cytoplasm | - | IPT1 | -
r_3396: inositolphosphotransferase (PI (1-16:0, 2-16:1) MIPC-C (C24)) | mannosylinositol phosphorylceramide C (C24) + 1-phosphatidyl-1D-myo-inositol (1-16:0, 2-16:1) => inositol phosphomannosylinositol phosphoceramide C (C24) + diglyceride (1-16:0, 2-16:1) | cytoplasm | - | IPT1 | -
r_3397: inositolphosphotransferase (PI (1-16:1, 2-16:1) MIPC-C (C24)) | mannosylinositol phosphorylceramide C (C24) + 1-phosphatidyl-1D-myo-inositol (1-16:1, 2-16:1) => inositol phosphomannosylinositol phosphoceramide C (C24) + diglyceride (1-16:1, 2-16:1) | cytoplasm | - | IPT1 | -
r_3398: inositolphosphotransferase (PI (1-18:0, 2-16:1) MIPC-C (C24)) | mannosylinositol phosphorylceramide C (C24) + 1-phosphatidyl-1D-myo-inositol (1-18:0, 2-16:1) => inositol phosphomannosylinositol phosphoceramide C (C24) + diglyceride (1-18:0, 2-16:1) | cytoplasm | - | IPT1 | -
r_3399: inositolphosphotransferase (PI (1-18:1, 2-16:1) MIPC-C (C24)) | mannosylinositol phosphorylceramide C (C24) + 1-phosphatidyl-1D-myo-inositol (1-18:1, 2-16:1) => inositol phosphomannosylinositol phosphoceramide C (C24) + diglyceride (1-18:1, 2-16:1) | cytoplasm | - | IPT1 | -
r_3400: inositolphosphotransferase (PI (1-16:0, 2-18:1) MIPC-C (C24)) | mannosylinositol phosphorylceramide C (C24) + 1-phosphatidyl-1D-myo-inositol (1-16:0, 2-18:1) => inositol phosphomannosylinositol phosphoceramide C (C24) + diglyceride (1-16:0, 2-18:1) | cytoplasm | - | IPT1 | -
r_3401: inositolphosphotransferase (PI (1-16:1, 2-18:1) MIPC-C (C24)) | mannosylinositol phosphorylceramide C (C24) + 1-phosphatidyl-1D-myo-inositol (1-16:1, 2-18:1) => inositol phosphomannosylinositol phosphoceramide C (C24) + diglyceride (1-16:1, 2-18:1) | cytoplasm | - | IPT1 | -
r_3402: inositolphosphotransferase (PI (1-18:0, 2-18:1) MIPC-C (C24)) | mannosylinositol phosphorylceramide C (C24) + 1-phosphatidyl-1D-myo-inositol (1-18:0, 2-18:1) => inositol phosphomannosylinositol phosphoceramide C (C24) + diglyceride (1-18:0, 2-18:1) | cytoplasm | - | IPT1 | -
r_3403: inositolphosphotransferase (PI (1-18:1, 2-18:1) MIPC-C (C24)) | mannosylinositol phosphorylceramide C (C24) + 1-phosphatidyl-1D-myo-inositol (1-18:1, 2-18:1) => inositol phosphomannosylinositol phosphoceramide C (C24) + diglyceride (1-18:1, 2-18:1) | cytoplasm | - | IPT1 | -
r_3404: inositolphosphotransferase (PI (1-16:0, 2-16:1) MIPC-C (C26)) | mannosylinositol phosphorylceramide C (C26) + 1-phosphatidyl-1D-myo-inositol (1-16:0, 2-16:1) => inositol phosphomannosylinositol phosphoceramide C (C26) + diglyceride (1-16:0, 2-16:1) | cytoplasm | - | IPT1 | -
r_3405: inositolphosphotransferase (PI (1-16:1, 2-16:1) MIPC-C (C26)) | mannosylinositol phosphorylceramide C (C26) + 1-phosphatidyl-1D-myo-inositol (1-16:1, 2-16:1) => inositol phosphomannosylinositol phosphoceramide C (C26) + diglyceride (1-16:1, 2-16:1) | cytoplasm | - | IPT1 | -
r_3406: inositolphosphotransferase (PI (1-18:0, 2-16:1) MIPC-C (C26)) | mannosylinositol phosphorylceramide C (C26) + 1-phosphatidyl-1D-myo-inositol (1-18:0, 2-16:1) => inositol phosphomannosylinositol phosphoceramide C (C26) + diglyceride (1-18:0, 2-16:1) | cytoplasm | - | IPT1 | -
r_3407: inositolphosphotransferase (PI (1-18:1, 2-16:1) MIPC-C (C26)) | mannosylinositol phosphorylceramide C (C26) + 1-phosphatidyl-1D-myo-inositol (1-18:1, 2-16:1) => inositol phosphomannosylinositol phosphoceramide C (C26) + diglyceride (1-18:1, 2-16:1) | cytoplasm | - | IPT1 | -
r_3408: inositolphosphotransferase (PI (1-16:0, 2-18:1) MIPC-C (C26)) | mannosylinositol phosphorylceramide C (C26) + 1-phosphatidyl-1D-myo-inositol (1-16:0, 2-18:1) => inositol phosphomannosylinositol phosphoceramide C (C26) + diglyceride (1-16:0, 2-18:1) | cytoplasm | - | IPT1 | -
r_3409: inositolphosphotransferase (PI (1-16:1, 2-18:1) MIPC-C (C26)) | mannosylinositol phosphorylceramide C (C26) + 1-phosphatidyl-1D-myo-inositol (1-16:1, 2-18:1) => inositol phosphomannosylinositol phosphoceramide C (C26) + diglyceride (1-16:1, 2-18:1) | cytoplasm | - | IPT1 | -
r_3410: inositolphosphotransferase (PI (1-18:0, 2-18:1) MIPC-C (C26)) | mannosylinositol phosphorylceramide C (C26) + 1-phosphatidyl-1D-myo-inositol (1-18:0, 2-18:1) => inositol phosphomannosylinositol phosphoceramide C (C26) + diglyceride (1-18:0, 2-18:1) | cytoplasm | - | IPT1 | -
r_3411: inositolphosphotransferase (PI (1-18:1, 2-18:1) MIPC-C (C26)) | mannosylinositol phosphorylceramide C (C26) + 1-phosphatidyl-1D-myo-inositol (1-18:1, 2-18:1) => inositol phosphomannosylinositol phosphoceramide C (C26) + diglyceride (1-18:1, 2-18:1) | cytoplasm | - | IPT1 | -
r_3412: inositolphosphotransferase (PI (1-16:0, 2-16:1) MIPC-D (C24)) | mannosylinositol phosphorylceramide D (C24) + 1-phosphatidyl-1D-myo-inositol (1-16:0, 2-16:1) => inositol phosphomannosylinositol phosphoceramide D (C24) + diglyceride (1-16:0, 2-16:1) | cytoplasm | - | IPT1 | -
r_3413: inositolphosphotransferase (PI (1-16:1, 2-16:1) MIPC-D (C24)) | mannosylinositol phosphorylceramide D (C24) + 1-phosphatidyl-1D-myo-inositol (1-16:1, 2-16:1) => inositol phosphomannosylinositol phosphoceramide D (C24) + diglyceride (1-16:1, 2-16:1) | cytoplasm | - | IPT1 | -
r_3414: inositolphosphotransferase (PI (1-18:0, 2-16:1) MIPC-D (C24)) | mannosylinositol phosphorylceramide D (C24) + 1-phosphatidyl-1D-myo-inositol (1-18:0, 2-16:1) => inositol phosphomannosylinositol phosphoceramide D (C24) + diglyceride (1-18:0, 2-16:1) | cytoplasm | - | IPT1 | -
r_3415: inositolphosphotransferase (PI (1-18:1, 2-16:1) MIPC-D (C24)) | mannosylinositol phosphorylceramide D (C24) + 1-phosphatidyl-1D-myo-inositol (1-18:1, 2-16:1) => inositol phosphomannosylinositol phosphoceramide D (C24) + diglyceride (1-18:1, 2-16:1) | cytoplasm | - | IPT1 | -
r_3416: inositolphosphotransferase (PI (1-16:0, 2-18:1) MIPC-D (C24)) | mannosylinositol phosphorylceramide D (C24) + 1-phosphatidyl-1D-myo-inositol (1-16:0, 2-18:1) => inositol phosphomannosylinositol phosphoceramide D (C24) + diglyceride (1-16:0, 2-18:1) | cytoplasm | - | IPT1 | -
r_3417: inositolphosphotransferase (PI (1-16:1, 2-18:1) MIPC-D (C24)) | mannosylinositol phosphorylceramide D (C24) + 1-phosphatidyl-1D-myo-inositol (1-16:1, 2-18:1) => inositol phosphomannosylinositol phosphoceramide D (C24) + diglyceride (1-16:1, 2-18:1) | cytoplasm | - | IPT1 | -
r_3418: inositolphosphotransferase (PI (1-18:0, 2-18:1) MIPC-D (C24)) | mannosylinositol phosphorylceramide D (C24) + 1-phosphatidyl-1D-myo-inositol (1-18:0, 2-18:1) => inositol phosphomannosylinositol phosphoceramide D (C24) + diglyceride (1-18:0, 2-18:1) | cytoplasm | - | IPT1 | -
r_3419: inositolphosphotransferase (PI (1-18:1, 2-18:1) MIPC-D (C24)) | mannosylinositol phosphorylceramide D (C24) + 1-phosphatidyl-1D-myo-inositol (1-18:1, 2-18:1) => inositol phosphomannosylinositol phosphoceramide D (C24) + diglyceride (1-18:1, 2-18:1) | cytoplasm | - | IPT1 | -
r_3420: inositolphosphotransferase (PI (1-16:0, 2-16:1) MIPC-D (C26)) | mannosylinositol phosphorylceramide D (C26) + 1-phosphatidyl-1D-myo-inositol (1-16:0, 2-16:1) => inositol phosphomannosylinositol phosphoceramide D (C26) + diglyceride (1-16:0, 2-16:1) | cytoplasm | - | IPT1 | -
r_3421: inositolphosphotransferase (PI (1-16:1, 2-16:1) MIPC-D (C26)) | mannosylinositol phosphorylceramide D (C26) + 1-phosphatidyl-1D-myo-inositol (1-16:1, 2-16:1) => inositol phosphomannosylinositol phosphoceramide D (C26) + diglyceride (1-16:1, 2-16:1) | cytoplasm | - | IPT1 | -
r_3422: inositolphosphotransferase (PI (1-18:0, 2-16:1) MIPC-D (C26)) | mannosylinositol phosphorylceramide D (C26) + 1-phosphatidyl-1D-myo-inositol (1-18:0, 2-16:1) => inositol phosphomannosylinositol phosphoceramide D (C26) + diglyceride (1-18:0, 2-16:1) | cytoplasm | - | IPT1 | -
r_3423: inositolphosphotransferase (PI (1-18:1, 2-16:1) MIPC-D (C26)) | mannosylinositol phosphorylceramide D (C26) + 1-phosphatidyl-1D-myo-inositol (1-18:1, 2-16:1) => inositol phosphomannosylinositol phosphoceramide D (C26) + diglyceride (1-18:1, 2-16:1) | cytoplasm | - | IPT1 | -
r_3424: inositolphosphotransferase (PI (1-16:0, 2-18:1) MIPC-D (C26)) | mannosylinositol phosphorylceramide D (C26) + 1-phosphatidyl-1D-myo-inositol (1-16:0, 2-18:1) => inositol phosphomannosylinositol phosphoceramide D (C26) + diglyceride (1-16:0, 2-18:1) | cytoplasm | - | IPT1 | -
r_3425: inositolphosphotransferase (PI (1-16:1, 2-18:1) MIPC-D (C26)) | mannosylinositol phosphorylceramide D (C26) + 1-phosphatidyl-1D-myo-inositol (1-16:1, 2-18:1) => inositol phosphomannosylinositol phosphoceramide D (C26) + diglyceride (1-16:1, 2-18:1) | cytoplasm | - | IPT1 | -
r_3426: inositolphosphotransferase (PI (1-18:0, 2-18:1) MIPC-D (C26)) | mannosylinositol phosphorylceramide D (C26) + 1-phosphatidyl-1D-myo-inositol (1-18:0, 2-18:1) => inositol phosphomannosylinositol phosphoceramide D (C26) + diglyceride (1-18:0, 2-18:1) | cytoplasm | - | IPT1 | -
r_3427: inositolphosphotransferase (PI (1-18:1, 2-18:1) MIPC-D (C26)) | mannosylinositol phosphorylceramide D (C26) + 1-phosphatidyl-1D-myo-inositol (1-18:1, 2-18:1) => inositol phosphomannosylinositol phosphoceramide D (C26) + diglyceride (1-18:1, 2-18:1) | cytoplasm | - | IPT1 | -
r_3431: IPC synthase (PI (1-18:1, 2-16:1) ceramide-1 (C24)) | ceramide-1 (C24) + 1-phosphatidyl-1D-myo-inositol (1-18:1, 2-16:1) => inositol-P-ceramide A (C24) + diglyceride (1-18:1, 2-16:1) | cytoplasm | - | KEI1 and AUR1 | -
r_3432: IPC synthase (PI (1-16:0, 2-18:1) ceramide-1 (C24)) | ceramide-1 (C24) + 1-phosphatidyl-1D-myo-inositol (1-16:0, 2-18:1) => inositol-P-ceramide A (C24) + diglyceride (1-16:0, 2-18:1) | cytoplasm | - | KEI1 and AUR1 | -
r_3437: IPC synthase (PI (1-16:1, 2-16:1) ceramide-1 (C26)) | ceramide-1 (C26) + 1-phosphatidyl-1D-myo-inositol (1-16:1, 2-16:1) => inositol-P-ceramide A (C26) + diglyceride (1-16:1, 2-16:1) | cytoplasm | - | KEI1 and AUR1 | -
r_3491: IPC synthase (PI (1-18:1, 2-18:1) ceramide-3 (C26)) | ceramide-3 (C26) + 1-phosphatidyl-1D-myo-inositol (1-18:1, 2-18:1) => inositol-P-ceramide C (C26) + diglyceride (1-18:1, 2-18:1) | cytoplasm | - | KEI1 and AUR1 | -

Genes: IPT1, KEI1, AUR1